One subsystem of EMBL GEMs Salmonella enterica subsp enterica serovar Typhi str CT18, a genome-scale metabolic model of Salmonella enterica subsp enterica serovar Typhi str CT18: 69 reactions and 73 genes.
The model file names no subsystems; reactions are grouped by the subsystem or pathway that their identifiers have in BiGG, VMH, KEGG or MetaCyc, so a group may be only a fragment of its pathway.

- Arsenate + 2 Reduced glutathione → Arsenite + Oxidized glutathione + H2O in the cytosol. Arsenate reductase (EC 1.20.4.1), encoded by NP_457030.1.
- Calcium [cytosol] + H+ [periplasm] → H+ [cytosol] + Calcium [periplasm]. Calcium (Ca+2) transport out via proton antiport (periplasm), encoded by NP_455732.1.
- Calcium [cytosol] + Sodium [periplasm] ⇌ Sodium [cytosol] + Calcium [periplasm]. Calcium / sodium antiporter (1:1), encoded by NP_457693.1.
- H+ [cytosol] + 2 Chloride [periplasm] → 2 Chloride [cytosol] + H+ [periplasm]. Chloride transport out via proton antiport (2:1) (periplasm), encoded by NP_454811.1 or NP_455989.3 or NP_456947.1.
- 4 Cu+ + 4 H+ + O2 → 4 Cu2+ + 2 H2O in the periplasm. Cuprous Oxidase (Cu+1) (EC 1.16.3), encoded by NP_454781.1.
- Cu2+ [periplasm] → Cu2+ [cytosol]. Copper transport in via permease (no H+), encoded by NP_457582.1.
- ATP [cytosol] + Cu2+ [cytosol] + H2O [cytosol] → ADP [cytosol] + H+ [cytosol] + Phosphate [cytosol] + Cu2+ [periplasm]. Copper (Cu+2) ABC transporter (periplasm) (EC 3.6.3.4), encoded by NP_458345.1.
- Hydrogen cyanide + Thiosulfate → H+ + Sulfite + Thiocyanate in the periplasm. Cyanide sulfurtransferase (periplasmic) (EC 2.8.1.1), encoded by NP_455817.1.
- Enterochelin + 3 H2O → 3 2,3-dihydroxybenzoylserine + 3 H+ in the cytosol. Enterochelin Esterase (EC 3.1.1), encoded by NP_455163.1 or NP_457175.1.
- Enterochelin + UDPglucose → H+ + UDP + Enterobactin monoglycosylated in the cytosol. Glycosyl transferase, encoded by NP_457173.1.
- UDPglucose + Enterobactin monoglycosylated → H+ + UDP + Salmochelin-S4 in the cytosol. Glycosyl transferase, encoded by NP_457173.1.
- ATP [cytosol] + H2O [cytosol] + Ferric 2,3-dihydroxybenzoylserine [periplasm] → ADP [cytosol] + Ferric 2,3-dihydroxybenzoylserine [cytosol] + H+ [cytosol] + Phosphate [cytosol]. Ferric 2,3-dihydroxybenzoylserine transport via ABC system (periplasm), encoded by NP_455166.1 and NP_455167.1 and NP_455168.1 and NP_455170.1.
- Ferric 2,3-dihydroxybenzoylserine → 2,3-dihydroxybenzoylserine + Fe3+ in the cytosol. Release of Fe(III) from ferric 2,3-dihydroxybenzoylserine, no gene assigned.
- ATP [cytosol] + H2O [cytosol] + Fe-enterobactin [periplasm] → ADP [cytosol] + Fe-enterobactin [cytosol] + H+ [cytosol] + Phosphate [cytosol]. Fe-enterobactin transport via ABC system (periplasm) (EC 3.6.3.34), encoded by NP_455166.1 and NP_455167.1 and NP_455168.1 and NP_455170.1.
- Fe-enterobactin + 3 H2O → 3 2,3-dihydroxybenzoylserine + Fe3+ + 3 H+ in the cytosol. Enterochelin Esterase (Fe containing), encoded by NP_455163.1 or NP_457175.1.
- Enterochelin [periplasm] + H+ [periplasm] → H+ [cytosol] + Enterochelin [extracellular space]. Enterochelin transport (secretion periplasm), encoded by NP_457578.3 or NP_458089.1.
- ATP [cytosol] + H2O [cytosol] + Ferroxamine [periplasm] → ADP [cytosol] + Ferroxamine [cytosol] + H+ [cytosol] + Phosphate [cytosol]. Ferroxamine transport via ABC system (periplasm), encoded by NP_454807.1 and NP_454808.1 and NP_454809.1.
- FADH2 + 2 Ferroxamine → FAD + 2 Fe2+ + 2 Ferroxamine minus Fe(3) + 2 H+ in the cytosol. Ferroxamine reductase, encoded by NP_458965.1.
- Fe2+ [cytosol] + H+ [periplasm] → H+ [cytosol] + Fe2+ [periplasm]. Iron (Fe+2) transport out via proton antiport (periplasm), encoded by NP_457990.1.
- ATP [cytosol] + H2O [cytosol] + Fe2+ [periplasm] → ADP [cytosol] + Fe2+ [cytosol] + H+ [cytosol] + Phosphate [cytosol]. Iron (II) transport via ABC system (periplasm), encoded by NP_455074.1 or NP_458398.1 or NP_458798.1.
- Fe2+ [periplasm] + H+ [periplasm] → Fe2+ [cytosol] + H+ [cytosol]. Iron (II) transport in via proton symport (periplasm), encoded by NP_456951.1.
- Fe2+ [periplasm] → Fe2+ [cytosol]. Iron (+2) transport in via permease (no H+), encoded by NP_457582.1.
- 4 Fe2+ + 4 H+ + O2 → 4 Fe3+ + 2 H2O in the periplasm. Ferroxidase (EC 1.16.3.1), encoded by NP_454781.1.
- Ferroxamine minus Fe(3) [cytosol] + H+ [periplasm] → H+ [cytosol] + Ferroxamine minus Fe(3) [periplasm]. Ferroxamine (minus Fe3) secretion (to periplasm), no gene assigned.
- Ferroxamine minus Fe(3) [periplasm] + H+ [periplasm] → H+ [cytosol] + Ferroxamine minus Fe(3) [extracellular space]. Ferroxamine (minus Fe3) secretion (to extracellular), no gene assigned.
- 2 Ferroxamine + Reduced FMN → 2 Fe2+ + 2 Ferroxamine minus Fe(3) + FMN + 2 H+ in the cytosol. Ferroxamine reductase, encoded by NP_458965.1.
- 2 Ferroxamine + Reduced riboflavin → 2 Fe2+ + 2 Ferroxamine minus Fe(3) + 2 H+ + Riboflavin in the cytosol. Ferroxamine reductase, encoded by NP_458965.1.
- ATP [cytosol] + H2O [cytosol] + Hg2+ [cytosol] → ADP [cytosol] + H+ [cytosol] + Phosphate [cytosol] + Hg2+ [periplasm]. Mercury (Hg+2) ABC transporter (periplasm), encoded by NP_458345.1.
- Hg2+ [cytosol] + H+ [periplasm] → H+ [cytosol] + Hg2+ [periplasm]. Mercury (Hg+2) transport out via proton antiport (periplasm), encoded by NP_457990.1.
- Magnesium [periplasm] → Magnesium [cytosol]. Magnesium (+2) transport in via diffusion, encoded by NP_457799.1 or NP_569238.1.
- ATP [cytosol] + H2O [cytosol] + Magnesium [periplasm] → ADP [cytosol] + H+ [cytosol] + Magnesium [cytosol] + Phosphate [cytosol]. Magnesium (Mg+2) ABC transporter (ubtake, periplasm) (EC 3.6.3.2), encoded by NP_458170.1 or NP_458171.1 or NP_458874.1.
- ATP [cytosol] + H2O [cytosol] + Molybdate [periplasm] → ADP [cytosol] + H+ [cytosol] + Molybdate [cytosol] + Phosphate [cytosol]. Molybdate transport via ABC system (periplasm) (EC 3.6.3.29), encoded by (NP_455323.1 and NP_455324.1 and NP_455325.1) or (NP_456976.1 and NP_456977.1 and NP_456978.1 and NP_456979.1) or (NP_456976.1 and NP_456977.1 and NP_456978.1 and NP_457988.1).
- Nitrous oxide [periplasm] ⇌ Nitrous oxide [cytosol]. Nitrious oxide transport (diffusion), spontaneous (no gene).
- 2 Sodium [cytosol] + 3 H+ [periplasm] → 3 H+ [cytosol] + 2 Sodium [periplasm]. Sodium proton antiporter (H:NA is 1.5) (periplasm), encoded by NP_456313.1.
- Sodium [cytosol] + 2 H+ [periplasm] → 2 H+ [cytosol] + Sodium [periplasm]. Sodium proton antiporter (H:NA is 2) (periplasm), encoded by NP_454650.1.
- Sodium [cytosol] + H+ [periplasm] → H+ [cytosol] + Sodium [periplasm]. Sodium transport out via proton antiport (cytoplasm to periplasm), encoded by NP_455393.1 or NP_455732.1 or NP_456308.1 or NP_458943.1.
- Ammonium [periplasm] ⇌ Ammonium [cytosol]. Ammonia reversible transport (periplasm), encoded by NP_455061.1 (can also be spontaneous).
- Nitric oxide [periplasm] ⇌ Nitric oxide [cytosol]. NO transport (diffusion), spontaneous (no gene).
- O2 [periplasm] ⇌ O2 [cytosol]. O2 transport via diffusion (periplasm), spontaneous (no gene).
- H+ [periplasm] + Phosphate [periplasm] ⇌ H+ [cytosol] + Phosphate [cytosol]. Phosphate reversible transport via symport (periplasm), encoded by NP_458328.1.
- ATP [cytosol] + H2O [cytosol] + Phosphate [periplasm] → ADP [cytosol] + H+ [cytosol] + 2 Phosphate [cytosol]. Phosphate transport via ABC system (uptake, periplasm) (EC 3.6.3.27), encoded by NP_458089.1 and NP_458090.1 and NP_458091.1 and NP_458092.1.
- ATP [cytosol] + H2O [cytosol] + Salmochelin-S4-Fe-III [periplasm] → ADP [cytosol] + H+ [cytosol] + Phosphate [cytosol] + Salmochelin-S4-Fe-III [cytosol]. Salmochelin S4 Fe III transport via ABC system periplasm, encoded by NP_455166.1 and NP_455167.1 and NP_455168.1 and NP_455170.1.
- Reduced FMN + 2 Salmochelin-S4-Fe-III → 2 Fe2+ + FMN + 2 H+ + 2 Salmochelin-S4 in the cytosol. Salmochelin S4 Fe III reduction Fe III unloading, no gene assigned.
- H+ [periplasm] + Salmochelin-S4 [periplasm] → H+ [cytosol] + Salmochelin-S4 [extracellular space]. Salmochelin S4 transport secretion periplasm, no gene assigned.
- H+ [periplasm] + Sulfate [periplasm] → H+ [cytosol] + Sulfate [cytosol]. Sulfate transport in via proton symport (periplasm to cytoplasm), encoded by NP_456291.1.
- ATP [cytosol] + H2O [cytosol] + Sulfate [periplasm] → ADP [cytosol] + H+ [cytosol] + Phosphate [cytosol] + Sulfate [cytosol]. Sulfate transport via ABC system (periplasm) (EC 3.6.3.25), encoded by (NP_455323.1 and NP_455324.1 and NP_455325.1) or (NP_456976.1 and NP_456977.1 and NP_456978.1 and NP_456979.1) or (NP_456976.1 and NP_456977.1 and NP_456978.1 and NP_457988.1).
- ATP [cytosol] + H2O [cytosol] + Thiosulfate [periplasm] → ADP [cytosol] + H+ [cytosol] + Phosphate [cytosol] + Thiosulfate [cytosol]. Thiosulfate transport via ABC system (periplasm) (EC 3.6.3.25), encoded by (NP_456976.1 and NP_456977.1 and NP_456978.1 and NP_456979.1) or (NP_456976.1 and NP_456977.1 and NP_456978.1 and NP_457988.1).
- ATP [cytosol] + Cadmium [cytosol] + H2O [cytosol] → ADP [cytosol] + H+ [cytosol] + Phosphate [cytosol] + Cadmium [periplasm]. Cadmium (Cd+2) ABC transporter (periplasm) (EC 3.6.3.46), encoded by NP_458345.1.
- Cadmium [periplasm] → Cadmium [cytosol]. Cadmium (+2) transport in via permease (no H+), encoded by NP_457582.1.
- Cadmium [cytosol] + H+ [periplasm] → H+ [cytosol] + Cadmium [periplasm]. Cadmium (Cd+2) transport out via proton antiport (periplasm), encoded by NP_455309.1 or NP_457990.1.
- ATP [cytosol] + Co2+ [cytosol] + H2O [cytosol] → ADP [cytosol] + H+ [cytosol] + Phosphate [cytosol] + Co2+ [periplasm]. Cobalt (Co+2) ABC transporter (periplasm), encoded by NP_458345.1.
- Co2+ [periplasm] → Co2+ [cytosol]. Cobalt transport in via permease (no H+), encoded by NP_457582.1 or NP_457799.1 or NP_569238.1.
- Co2+ [cytosol] + H+ [periplasm] → H+ [cytosol] + Co2+ [periplasm]. Cobalt (Co+2) transport out via proton antiport (periplasm), encoded by NP_455309.1 or NP_457990.1.
- ATP [cytosol] + H2O [cytosol] + Potassium [periplasm] → ADP [cytosol] + H+ [cytosol] + Potassium [cytosol] + Phosphate [cytosol]. Potassium ABC transporter (periplasm) (EC 3.6.3.12), encoded by NP_455264.1 and NP_455265.1 and NP_455266.1.
- Potassium [cytosol] + H+ [periplasm] → H+ [cytosol] + Potassium [periplasm]. Potassium transport out via proton antiport (periplasm), encoded by NP_454698.1 or NP_455088.1 or NP_455393.1 or NP_455732.1 or NP_458443.1 or NP_458943.1.
- H+ [periplasm] + Potassium [periplasm] → H+ [cytosol] + Potassium [cytosol]. Potassium transport in via proton symport (periplasm), encoded by NP_458063.1 or (NP_455801.1 and NP_458490.1) or (NP_455801.1 and NP_457766.1 and NP_458490.1).
- Mn2+ [cytosol] + H+ [periplasm] → H+ [cytosol] + Mn2+ [periplasm]. Manganese (Mn+2) transport out via proton antiport (periplasm), encoded by NP_455309.1 or NP_457990.1.
- Mn2+ [periplasm] → Mn2+ [cytosol]. Manganese transport in via permease (no H+), encoded by NP_457582.1.
- ATP [cytosol] + H2O [cytosol] + Mn2+ [periplasm] → ADP [cytosol] + H+ [cytosol] + Mn2+ [cytosol] + Phosphate [cytosol]. Manganese Mn2 transport via ABC system periplasm (EC 3.6.3.35), encoded by NP_457255.1 and NP_457256.1 and NP_457257.1 and NP_457258.1.
- ATP [cytosol] + H2O [cytosol] + Nickel [cytosol] → ADP [cytosol] + H+ [cytosol] + Phosphate [cytosol] + Nickel [periplasm]. Nickle (Ni+2) ABC transporter (periplasm) (EC 3.6.3.24), encoded by NP_458345.1.
- Nickel [periplasm] → Nickel [cytosol]. Nickel (+2) transport in via permease (no H+), encoded by NP_457799.1 or NP_569238.1.
- Nickel [cytosol] + H+ [periplasm] → H+ [cytosol] + Nickel [periplasm]. Nickle (Ni+2) transport out via proton antiport (periplasm), encoded by NP_455309.1 or NP_457990.1.
- ATP [cytosol] + H2O [cytosol] + Nickel [periplasm] → ADP [cytosol] + H+ [cytosol] + Nickel [cytosol] + Phosphate [cytosol]. Nickel transport via ABC system (uptake, periplasm) (EC 3.6.3.24), encoded by NP_458171.1 or NP_458874.1.
- H+ [periplasm] + Nitrite [periplasm] ⇌ H+ [cytosol] + Nitrite [cytosol]. Nitrite transport in via proton symport, reversible (periplasm), encoded by NP_455738.1 or NP_458426.1.
- Nitrite [cytosol] + Nitrate [periplasm] → Nitrate [cytosol] + Nitrite [periplasm]. Nitrate transport in via nitrite antiport (periplasm), encoded by NP_455738.1 or NP_455920.1.
- ATP [cytosol] + H2O [cytosol] + Zinc [cytosol] → ADP [cytosol] + H+ [cytosol] + Phosphate [cytosol] + Zinc [periplasm]. Zinc (Zn+2) ABC transporter, efflux (periplasm) (EC 3.6.3.5), encoded by NP_458345.1.
- Zinc [periplasm] → Zinc [cytosol]. Zinc transport in via permease (no H+), encoded by NP_457582.1.
- Zinc [cytosol] + H+ [periplasm] → H+ [cytosol] + Zinc [periplasm]. Zinc (Zn+2) transport out via proton antiport (periplasm), encoded by NP_455309.1 or NP_457990.1.
- ATP [cytosol] + H2O [cytosol] + Zinc [periplasm] → ADP [cytosol] + H+ [cytosol] + Phosphate [cytosol] + Zinc [cytosol]. Zinc (Zn+2) transport via ABC system (periplasm) (EC 3.6.3.5), encoded by NP_456458.3 and NP_456459.1 and NP_456460.1.

Genes: NP_457030.1, NP_455732.1, NP_457693.1, NP_458345.1, NP_455309.1, NP_457990.1, NP_457582.1, NP_454811.1, NP_455989.3, NP_456947.1, NP_457799.1, NP_569238.1, NP_454781.1, NP_455817.1, NP_455163.1, NP_457175.1, NP_457173.1, NP_455074.1, NP_458398.1, NP_458798.1, NP_456951.1, NP_455166.1, NP_455167.1, NP_455168.1, NP_455170.1, NP_457578.3, NP_458089.1, NP_454807.1, NP_454808.1, NP_454809.1, NP_458965.1, NP_455264.1, NP_455265.1, NP_455266.1, NP_458063.1, NP_455801.1, NP_458490.1, NP_457766.1, NP_454698.1, NP_455088.1, NP_455393.1, NP_458443.1, NP_458943.1, NP_458170.1, NP_458171.1, NP_458874.1, NP_457255.1, NP_457256.1, NP_457257.1, NP_457258.1, NP_455323.1, NP_455324.1, NP_455325.1, NP_456976.1, NP_456977.1, NP_456978.1, NP_456979.1, NP_457988.1, NP_456313.1, NP_454650.1, NP_456308.1, NP_455061.1, NP_455738.1, NP_458426.1, NP_455920.1, NP_458328.1, NP_458090.1, NP_458091.1, NP_458092.1, NP_456291.1, NP_456458.3, NP_456459.1, NP_456460.1

Subsystem: Inorganic Ion Transport and Metabolism